EMBL GEMs Campylobacter sputorum bv faecalis CCUG 20703: Murein Biosynthesis
Organism: Campylobacter sputorum bv faecalis CCUG 20703
4 reactions and 4 genes.
The model file names no subsystems; reactions are grouped by the subsystem or pathway that their identifiers have in BiGG, VMH, KEGG or MetaCyc, so a group may be only a fragment of its pathway.

1. N-Acetylneuraminate pyruvate-lyase (ACNPLYS), EC 2.5.1.56
   N-Acetyl-D-mannosamine + H2O + Phosphoenolpyruvate → N-Acetylneuraminate + Phosphate  (cytosol)
   Genes: WP_089188664.1

2. Murein polymerizing transglycosylase (MPTG)
   2 Undecaprenyl-diphospho-N-acetylmuramoyl-(N-acetylglucosamine)-L-ala-D-glu-meso-2,6-diaminopimeloyl-D-ala-D-ala [cytosol] → 2 H+ [cytosol] + 2 Undecaprenyl diphosphate [cytosol] + Two linked disacharide pentapeptide murein units (uncrosslinked, middle of chain) [periplasm]
   Genes: WP_089188367.1 or WP_089188613.1

3. Murein crosslinking transpeptidase 1A:(A2pm->D-ala) (periplasm) (MCTP1App)
   Two linked disacharide pentapeptide murein units (uncrosslinked, middle of chain) → D-Alanine + Two disacharide linked murein units, pentapeptide crosslinked tetrapeptide (A2pm->D-ala) (middle of chain)  (periplasm)
   Genes: WP_089188616.1

4. Murein L,D-carboxypeptidase (murein5px4p) (periplasm) (MLDCP1App), EC 3.4.17.13
   H2O + Two disacharide linked murein units, pentapeptide crosslinked tetrapeptide (A2pm->D-ala) (middle of chain) → D-Alanyl-D-alanine + Two disacharide linked murein units, tripeptide crosslinked tetrapeptide (A2pm->D-ala) (middle of chain)  (periplasm)

Genes: WP_089188664.1, WP_089188616.1, WP_089188367.1, WP_089188613.1